Reactions with no subsystem in an organism or community that the file does not name (part 4 of 5)
Subsystem of BR_LR_Cellulose (itsamit/BovineGut), a genome-scale metabolic model of an organism or community that the file does not name. It holds 726 reactions and 376 genes.

554. Protein biosynthesis
   -> Protein biosynthesis  (c0lr)
   Genes: (fig|6666666.1104740.peg.1599) and (fig|6666666.1104740.peg.888) and (fig|6666666.1104740.peg.1291) and (fig|6666666.1104740.peg.826) and (fig|6666666.1104740.peg.22) and (fig|6666666.1104740.peg.1600) and (fig|6666666.1104740.peg.529) and (fig|6666666.1104740.peg.804) and (fig|6666666.1104740.peg.1591) and (fig|6666666.1104740.peg.586) and unknown gene and (fig|6666666.1104740.peg.1578) and (fig|6666666.1104740.peg.877) and (fig|6666666.1104740.peg.1992) and (fig|6666666.1104740.peg.538) and (fig|6666666.1104740.peg.1571) and (fig|6666666.1104740.peg.1068) and (fig|6666666.1104740.peg.2221) and (fig|6666666.1104740.peg.1567) and (fig|6666666.1104740.peg.1569) and (fig|6666666.1104740.peg.1568) and (fig|6666666.1104740.peg.1022) and (fig|6666666.1104740.peg.517) and (fig|6666666.1104740.peg.1581) and (fig|6666666.1104740.peg.2140) and (fig|6666666.1104740.peg.1584) and (fig|6666666.1104740.peg.1566) and (fig|6666666.1104740.peg.852) and (fig|6666666.1104740.peg.1494) and (fig|6666666.1104740.peg.1570) and (fig|6666666.1104740.peg.1576) and (fig|6666666.1104740.peg.588) and (fig|6666666.1104740.peg.2042) and (fig|6666666.1104740.peg.2222) and (fig|6666666.1104740.peg.314) and (fig|6666666.1104740.peg.274) and (fig|6666666.1104740.peg.518) and (fig|6666666.1104740.peg.1573) and (fig|6666666.1104740.peg.1183) and (fig|6666666.1104740.peg.896) and (fig|6666666.1104740.peg.2199 or fig|6666666.1104740.peg.522) and (fig|6666666.1104740.peg.1574) and (fig|6666666.1104740.peg.806) and unknown gene and (fig|6666666.1104740.peg.1184) and (fig|6666666.1104740.peg.807) and (fig|6666666.1104740.peg.1208) and (fig|6666666.1104740.peg.1593) and (fig|6666666.1104740.peg.1580) and (fig|6666666.1104740.peg.818) and (fig|6666666.1104740.peg.21) and (fig|6666666.1104740.peg.1577) and (fig|6666666.1104740.peg.398) and (fig|6666666.1104740.peg.1446) and (fig|6666666.1104740.peg.1079) and (fig|6666666.1104740.peg.580) and (fig|6666666.1104740.peg.1066) and (fig|6666666.1104740.peg.1582) and (fig|6666666.1104740.peg.1572) and (fig|6666666.1104740.peg.1585) and (fig|6666666.1104740.peg.1069) and unknown gene and (fig|6666666.1104740.peg.2165) and (fig|6666666.1104740.peg.812) and (fig|6666666.1104740.peg.279) and (fig|6666666.1104740.peg.528) and (fig|6666666.1104740.peg.1590) and (fig|6666666.1104740.peg.853) and (fig|6666666.1104740.peg.2166) and (fig|6666666.1104740.peg.819) and (fig|6666666.1104740.peg.1182) and (fig|6666666.1104740.peg.2048 or fig|6666666.1104740.peg.2047) and (fig|6666666.1104740.peg.1583) and (fig|6666666.1104740.peg.1589) and (fig|6666666.1104740.peg.1575) and (fig|6666666.1104740.peg.1579) and unknown gene

555. isohexadecanoyl-Diacylglycerol kinase, EC 2.7.1.107
   1,2-Diisohexadecanoyl-sn-glycerol + ATP <-> ADP + 1,2-diisohexadecanoyl-sn-glycerol 3-phosphate  (c0lr)
   Genes: fig|6666666.1104740.peg.822

556. isohexadecanoyl-phosphatidate cytidylyltransferase, EC 2.7.7.41
   1,2-diisohexadecanoyl-sn-glycerol 3-phosphate + CTP <-> PPi + H+ + CDP-1,2-diisohexadecanoylglycerol  (c0lr)
   Genes: fig|6666666.1104740.peg.1240

557. isohexadecanoyl-CDPdiacylglycerol-serine O-phosphatidyltransferase, EC 2.7.8.8
   L-Serine + CDP-1,2-diisohexadecanoylglycerol -> Diisohexadecanoylphosphatidylserine + CMP + 2 H+  (c0lr)
   Genes: fig|6666666.1104740.peg.1845

558. isohexadecanoyl-phosphatidylserine decarboxylase, EC 4.1.1.65
   2 H+ + Diisohexadecanoylphosphatidylserine <-> Diisohexadecanoylphosphatidylethanolamine + CO2  (c0lr)
   Genes: fig|6666666.1104740.peg.1846

559. Lysophospholipase L2 (2-acylglycerophosphoglycerol, n-C14:1), EC 3.1.1.5
   2-Acyl-sn-glycero-3-phosphoglycerol tetradec-7-enoyl + H2O -> H+ + Glycerophosphoglycerol + tetradecenoate  (c0lr)
   Genes: fig|6666666.1104740.peg.1607

560. palmitoyl-lipoteichoic acid synthesis (n=24), unlinked, D-alanine substituted
   Palmitoyllipoteichoic acid (n=24), linked, unsubstituted + 24 ATP + 24 D-Alanine -> Palmitoyllipoteichoic acid (n=24), linked, D-alanine substituted + 24 PPi + 24 AMP + 48 H+  (c0lr)
   Genes: fig|6666666.1104740.peg.1780

561. isohexadecanoyl-lipoteichoic acid synthesis (n=24), unlinked, D-alanine substituted
   Isohexadecanoyllipoteichoic acid (n=24), linked, unsubstituted + 24 ATP + 24 D-Alanine -> Isohexadecanoyllipoteichoic acid (n=24), linked, D-alanine substituted + 24 PPi + 24 AMP + 48 H+  (c0lr)
   Genes: fig|6666666.1104740.peg.1780

562. Maltodextrin glucosidase (dextrin)
   Dextrin + 5 H2O -> 6 D-Glucose  (c0lr)
   Genes: fig|6666666.1104740.peg.168

563. UDPglucosamine 4-epimerase, EC 5.1.3.16
   UDP-glucosamine <-> UDP-galactosamine  (c0lr)
   Genes: fig|6666666.1104740.peg.4

564. Arbutin 6-phosphate glucohydrolase, EC 3.2.1.86
   H2O + Arbutin-6P <-> D-glucose-6-phosphate + Quinol  (c0lr)
   Genes: fig|6666666.1104740.peg.175 or fig|6666666.1104740.peg.371 or fig|6666666.1104740.peg.407 or fig|6666666.1104740.peg.1760

565. 6 phospho beta glucosidase
   H2O + Salicin-6P -> D-glucose-6-phosphate + Saligenin  (c0lr)
   Genes: fig|6666666.1104740.peg.1760 or fig|6666666.1104740.peg.407 or fig|6666666.1104740.peg.371 or fig|6666666.1104740.peg.175

566. 3-Oxooctodecanoyl-ACP:malonyl-[acyl-carrier-protein] C-acyltransferase (decarboxylating), EC 2.3.1.0
   hexadecanoyl-acp + Malonyl-acyl-carrierprotein- -> 3-Oxooctodecanoyl-ACP + CO2 + ACP  (c0lr)
   Genes: (fig|6666666.1104740.peg.491 or fig|6666666.1104740.peg.1463) and (fig|6666666.1104740.peg.1459)

567. rxn04132
   5-Hydroxyisourate + H2O -> CO2 + H+ + (R)-Allantoin  (c0lr)
   Genes: unknown gene

568. ATP:viomycin O-phosphotransferase, EC 2.7.1.103
   Viomycin + ATP <-> O-Phosphoviomycin + ADP + H+  (c0lr)
   Genes: fig|6666666.1104740.peg.822

569. anteisopentadecanoyl-Diacylglycerol kinase, EC 2.7.1.107
   1,2-Dianteisopentadecanoyl-sn-glycerol + ATP <-> ADP + 1,2-dianteisopentadecanoyl-sn-glycerol 3-phosphate  (c0lr)
   Genes: fig|6666666.1104740.peg.822

570. anteisopentadecanoyl-phosphatidate cytidylyltransferase, EC 2.7.7.41
   1,2-dianteisopentadecanoyl-sn-glycerol 3-phosphate + CTP <-> PPi + H+ + CDP-1,2-dianteisopentadecanoylglycerol  (c0lr)
   Genes: fig|6666666.1104740.peg.1240

571. anteisopentadecanoyl-CDPdiacylglycerol-serine O-phosphatidyltransferase, EC 2.7.8.8
   CDP-1,2-dianteisopentadecanoylglycerol + L-Serine -> Dianteisopentadecanoylphosphatidylserine + CMP + 2 H+  (c0lr)
   Genes: fig|6666666.1104740.peg.1845

572. anteisopentadecanoyl-phosphatidylserine decarboxylase, EC 4.1.1.65
   2 H+ + Dianteisopentadecanoylphosphatidylserine <-> Dianteisopentadecanoylphosphatidylethanolamine + CO2  (c0lr)
   Genes: fig|6666666.1104740.peg.1846

573. anteisopentadecanoyl-lipoteichoic acid synthesis (n=24), unlinked, D-alanine substituted
   Anteisopentadecanoyllipoteichoic acid (n=24), linked, unsubstituted + 24 ATP + 24 D-Alanine -> Anteisopentadecanoyllipoteichoic acid (n=24), linked, D-alanine substituted + 24 PPi + 24 AMP + 47 H+  (c0lr)
   Genes: fig|6666666.1104740.peg.1780

574. Se-Adenosylselenohomocysteine hydrolase, EC 3.3.1.1
   Se-Adenosylselenohomocysteine + H2O <-> Selenohomocysteine + Adenosine  (c0lr)
   Genes: fig|6666666.1104740.peg.1889 or fig|6666666.1104740.peg.2172

575. Lysophospholipase L2 (2-acylglycerophosphoethanolamine, n-C14:1), EC 3.1.1.5
   2-Acyl-sn-glycero-3-phosphoethanolamine tetradec-7-enoyl + H2O -> H+ + Glycerophosphoethanolamine + tetradecenoate  (c0lr)
   Genes: fig|6666666.1104740.peg.1607

576. ATP:protein-L-histidine N(pi)-phosphotransferase, EC 2.7.13.1
   Protein histidine + ATP <-> Protein N-pros-phosphohistidine + ADP + H+  (c0lr)
   Genes: fig|6666666.1104740.peg.1478 or fig|6666666.1104740.peg.533

577. rxn06750, EC 2.4.99.8
   CMP-N-acetylneuraminate + GM2 <-> GD2 + CMP + H+  (c0lr)
   Genes: fig|6666666.1104740.peg.124

578. 4-methyl-trans-pent-2-enoyl-ACP:NAD+ oxidoreductase (A-specific), EC 1.3.1.0
   4-methyl-trans-pent-2-enoyl-ACP + NADH + H+ -> NAD + 4-methyl-pentanoyl-ACP  (c0lr)
   Genes: fig|6666666.1104740.peg.1453

579. 4-methyl-pentanoyl-ACP:malonyl-[acyl-carrier-protein] C-acyltransferase (decarboxylating), EC 2.3.1.0
   4-methyl-pentanoyl-ACP + Malonyl-acyl-carrierprotein- -> 6-methyl-3-oxo-heptanoyl-ACP + CO2 + ACP  (c0lr)
   Genes: (fig|6666666.1104740.peg.1463 or fig|6666666.1104740.peg.491) and (fig|6666666.1104740.peg.1459)

580. 12-methyl-trans-tridec-2-enoyl-ACP:NAD+ oxidoreductase (A-specific), EC 1.3.1.0
   12-methyl-trans-tridec-2-enoyl-ACP + NADH + H+ -> NAD + 12-methyl-tridecanoyl-ACP  (c0lr)
   Genes: fig|6666666.1104740.peg.1453

581. 12-methyl-tridecanoyl-ACP:malonyl-[acyl-carrier-protein] C-acyltransferase (decarboxylating), EC 2.3.1.0
   12-methyl-tridecanoyl-ACP + Malonyl-acyl-carrierprotein- -> 14-methyl-3-oxo-pentadecanoyl-ACP + CO2 + ACP  (c0lr)
   Genes: (fig|6666666.1104740.peg.1463 or fig|6666666.1104740.peg.491) and (fig|6666666.1104740.peg.1459)

582. [Protein]-L-serine epimerase, EC 5.1.1.16
   Protein serine <-> [Protein]-D-serine  (c0lr)
   Genes: fig|6666666.1104740.peg.1320

583. ADP:D-ribose-5-phosphate adenylyltransferase, EC 2.7.7.35
   ADP + ribose-5-phosphate <-> Phosphate + ADPribose  (c0lr)
   Genes: fig|6666666.1104740.peg.684

584. CMP N acetylneuraminate alpha N acetylneuraminyl 2 3 beta D galactoside alpha 2 8 N acetylneuraminyltransferase, EC 2.4.99.8
   alpha-N-Acetylneuraminyl-2,3-beta-D-galactosyl-R + CMP-N-acetylneuraminate <-> alpha-N-Acetylneuraminyl-2,8-alpha-N-acetylneuraminyl-2,3-beta-D- galactosyl-R + CMP + H+  (c0lr)
   Genes: fig|6666666.1104740.peg.124

585. Lysophospholipase L1 (2-acylglycerophosphoethanolamine, n-C18:0) (periplasm), EC 3.1.1.5
   H2O + H+ + L-2-Lysophosphatidylethanolamine -> Glycerophosphoethanolamine + ocdca  (c0lr)
   Genes: fig|6666666.1104740.peg.1607

586. S-Methyl-3-phospho-1-thio-D-glycerate phosphohydrolase, EC 3.1.3.14
   S-Methyl-3-phospho-1-thio-D-glycerate + H2O <-> S-Methyl-1-thio-D-glycerate + Phosphate + H+  (c0lr)
   Genes: fig|6666666.1104740.peg.1502

587. Lysolecithin 2,3-acylmutase, EC 5.4.1.1
   3-Lysolecithin <-> 2-Lysolecithin  (c0lr)
   Genes: fig|6666666.1104740.peg.989 or fig|6666666.1104740.peg.2071

588. Lysophospholipase L2 (2-acylglycerophosphotidate, n-C14:1), EC 3.1.1.5
   2-tetradec-7-enoyl-sn-glycerol 3-phosphate + H2O -> 2 H+ + Glycerol-3-phosphate + tetradecenoate  (c0lr)
   Genes: fig|6666666.1104740.peg.1607

589. diacylglycerol kinase (n-C12:0), EC 2.7.1.107
   1,2-Diacyl-sn-glycerol didodecanoyl + ATP <-> ADP + 1,2-didodecanoyl-sn-glycerol 3-phosphate  (c0lr)
   Genes: fig|6666666.1104740.peg.822

590. CDP-diacylglycerol synthetase (n-C12:0), EC 2.7.7.41
   1,2-didodecanoyl-sn-glycerol 3-phosphate + CTP <-> CDP-1,2-didodecanoylglycerol + PPi + H+  (c0lr)
   Genes: fig|6666666.1104740.peg.1240

591. Phosphatidylserine syntase (n-C12:0), EC 2.7.8.8
   L-Serine + CDP-1,2-didodecanoylglycerol -> CMP + 2 H+ + phosphatidylserine didodecanoyl  (c0lr)
   Genes: fig|6666666.1104740.peg.1845

592. Phosphatidylserine decarboxylase (n-C12:0), EC 4.1.1.65
   phosphatidylserine didodecanoyl + 2 H+ <-> phosphatidylethanolamine didodecanoyl + CO2  (c0lr)
   Genes: fig|6666666.1104740.peg.1846

593. glucosyltransferase III (LPS core synthesis)
   glucosyl-galactosyl-glucosyl-inner core oligosaccharide lipid A + UDP-glucose <-> glucosyl-glucosyl-galactosyl-glucosyl-inner core oligosaccharide lipid A + UDP  (c0lr)
   Genes: fig|6666666.1104740.peg.352

594. 6 phospho beta D glucosyl 1 4 D glucose 6 phosphoglucohydrolase, EC 3.2.1.86
   cellobiose 6-phoshate + H2O -> D-Glucose + D-glucose-6-phosphate  (c0lr)
   Genes: fig|6666666.1104740.peg.175 or fig|6666666.1104740.peg.407 or fig|6666666.1104740.peg.371 or fig|6666666.1104740.peg.1760 or fig|6666666.1104740.peg.175 or fig|6666666.1104740.peg.407 or fig|6666666.1104740.peg.371 or fig|6666666.1104740.peg.1760

595. 8-methyl-trans-non-2-enoyl-ACP:NAD+ oxidoreductase (A-specific), EC 1.3.1.0
   8-methyl-trans-non-2-enoyl-ACP + NADH + H+ -> 8-methyl-nonanoyl-ACP + NAD  (c0lr)
   Genes: fig|6666666.1104740.peg.1453

596. 8-methyl-nonanoyl-ACP:malonyl-[acyl-carrier-protein] C-acyltransferase (decarboxylating), EC 2.3.1.0
   Malonyl-acyl-carrierprotein- + 8-methyl-nonanoyl-ACP -> 10-methyl-3-oxo-undecanoyl-ACP + CO2 + ACP  (c0lr)
   Genes: (fig|6666666.1104740.peg.1459) and (fig|6666666.1104740.peg.491 or fig|6666666.1104740.peg.1463)

597. Undecaprenyl-diphospho-N-acetylmuramoyl-(N-acetylglucosamine)-, EC 6.3.1.2
   ATP + NH3 + Undecaprenyl-diphospho-N-acetylmuramoyl--N-acetylglucosamine-L-ala-D-glu-meso-2-6-diaminopimeloyl-D-ala-D-ala -> Undecaprenyl-diphospho-N-acetylmuramoyl-(N-acetylglucosamine)-L-alanyl-D-glutaminyl-meso-2,6-diaminopimeloyl-D-alanyl-D-alanine + ADP + Phosphate + H+  (c0lr)
   Genes: fig|6666666.1104740.peg.2209

598. adenylate kinase (Inorganic triphosphate)
   AMP + Triphosphate <-> ADP + PPi  (c0lr)
   Genes: fig|6666666.1104740.peg.1587

599. rxn04133
   H2O + 5-Hydroxyisourate -> CO2 + H+ + Allantoin  (c0lr)
   Genes: unknown gene

600. Acetamide amidohydrolase, EC 3.5.1.4
   Acetamide + H2O -> NH3 + Acetate  (c0lr)
   Genes: fig|6666666.1104740.peg.418

601. hydrogen peroxide reductase (thioredoxin), EC 1.11.1.-
   H2O2 + trdrd -> 2 H2O + trdox  (c0lr)
   Genes: fig|6666666.1104740.peg.1763 or fig|6666666.1104740.peg.1439 or fig|6666666.1104740.peg.1391

602. trans-Octodec-2-enoyl-ACP:NAD+ oxidoreductase (A-specific), EC 1.3.1.0
   trans-Octodec-2-enoyl-ACP + NADH + H+ -> NAD + Octodecanoyl-ACP  (c0lr)
   Genes: fig|6666666.1104740.peg.1453

603. isotetradecanoyl-Diacylglycerol kinase, EC 2.7.1.107
   1,2-Diisotetradecanoyl-sn-glycerol + ATP <-> ADP + 1,2-diisotetradecanoyl-sn-glycerol 3-phosphate  (c0lr)
   Genes: fig|6666666.1104740.peg.822

604. isotetradecanoyl-phosphatidate cytidylyltransferase, EC 2.7.7.41
   1,2-diisotetradecanoyl-sn-glycerol 3-phosphate + CTP <-> PPi + H+ + CDP-1,2-diisotetradecanoylglycerol  (c0lr)
   Genes: fig|6666666.1104740.peg.1240

605. isotetradecanoyl-CDPdiacylglycerol-serine O-phosphatidyltransferase, EC 2.7.8.8
   CDP-1,2-diisotetradecanoylglycerol + L-Serine -> Diisotetradecanoylphosphatidylserine + CMP + 2 H+  (c0lr)
   Genes: fig|6666666.1104740.peg.1845

606. isotetradecanoyl-phosphatidylserine decarboxylase, EC 4.1.1.65
   2 H+ + Diisotetradecanoylphosphatidylserine <-> Diisotetradecanoylphosphatidylethanolamine + CO2  (c0lr)
   Genes: fig|6666666.1104740.peg.1846

607. diacylglycerol kinase (n-C14:0), EC 2.7.1.107
   1,2-Diacyl-sn-glycerol ditetradecanoyl + ATP <-> ADP + 1,2-ditetradecanoyl-sn-glycerol 3-phosphate  (c0lr)
   Genes: fig|6666666.1104740.peg.822

608. CDP-diacylglycerol synthetase (n-C14:0), EC 2.7.7.41
   1,2-ditetradecanoyl-sn-glycerol 3-phosphate + CTP <-> PPi + H+ + CDP-1,2-ditetradecanoylglycerol  (c0lr)
   Genes: fig|6666666.1104740.peg.1240

609. Phosphatidylserine syntase (n-C14:0), EC 2.7.8.8
   CDP-1,2-ditetradecanoylglycerol + L-Serine -> phosphatidylserine ditetradecanoyl + CMP + 2 H+  (c0lr)
   Genes: fig|6666666.1104740.peg.1845

610. Phosphatidylserine decarboxylase (n-C14:0), EC 4.1.1.65
   2 H+ + phosphatidylserine ditetradecanoyl <-> phosphatidylethanolamine ditetradecanoyl + CO2  (c0lr)
   Genes: fig|6666666.1104740.peg.1846

611. 2 dehydropantoate formaldehyde lyase 3 methyl 2 oxobutanoate forming, EC 2.1.2.11, 4.1.2.12
   2-Dehydropantoate <-> Formaldehyde + 3-Methyl-2-oxobutanoate  (c0lr)
   Genes: fig|6666666.1104740.peg.1016

612. formaldehyde:NAD+ oxidoreductase (mycothiol-formylating), EC 1.2.1.-, 1.2.1.66
   Formaldehyde + Mycothiol + NAD <-> S-Formylmycothiol + NADH + H+  (c0lr)
   Genes: fig|6666666.1104740.peg.1033

613. diacylglycerol kinase (n-C16:1), EC 2.7.1.107
   1,2-Diacyl-sn-glycerol dihexadec-9-enoyl + ATP <-> ADP + 1,2-dihexadec-9-enoyl-sn-glycerol 3-phosphate  (c0lr)
   Genes: fig|6666666.1104740.peg.822

614. CDP-diacylglycerol synthetase (n-C16:1), EC 2.7.7.41
   1,2-dihexadec-9-enoyl-sn-glycerol 3-phosphate + CTP <-> PPi + H+ + CDP-1,2-dihexadec-9-enoylglycerol  (c0lr)
   Genes: fig|6666666.1104740.peg.1240

615. Phosphatidylserine syntase (n-C16:1), EC 2.7.8.8
   CDP-1,2-dihexadec-9-enoylglycerol + L-Serine -> phosphatidylserine dihexadec-9-enoyl + CMP + 2 H+  (c0lr)
   Genes: fig|6666666.1104740.peg.1845

616. Phosphatidylserine decarboxylase (n-C16:1), EC 4.1.1.65
   2 H+ + phosphatidylserine dihexadec-9-enoyl <-> phosphatidylethanolamine dihexadec-9enoyl + CO2  (c0lr)
   Genes: fig|6666666.1104740.peg.1846

617. TECA4S
   H2O + 30 UDP-N-acetyl-D-galactosamine + 30 UDP-glucose -> tcam + 30 UDP + 30 UMP + 30 H+  (c0lr)
   Genes: unknown gene

618. 2-octaprenyl-6-methoxyphenol hydroxylase
   2-Octaprenyl-6-methoxyphenol + O2 -> 2-Octaprenyl-6-methoxy-1,4-benzoquinone + H2O  (c0lr)
   Genes: unknown gene

619. trans-hexaprenyltranstransferase, EC 2.5.1.-, 2.5.1.30
   all-trans-Hexaprenyl diphosphate + Isopentenyldiphosphate -> PPi + all-trans-Heptaprenyl diphosphate + H+  (c0lr)
   Genes: unknown gene

620. rxn12008, EC 2.5.1.-
   all-trans-Heptaprenyl diphosphate + Isopentenyldiphosphate -> PPi + H+ + Farnesylfarnesylgeraniol  (c0lr)
   Genes: unknown gene

621. 2-octaprenylphenol hydroxylase
   2 2-Octaprenylphenol + O2 -> 2 2-Octaprenyl-6-hydroxyphenol  (c0lr)
   Genes: unknown gene

622. Adenosine 3 5 bisphosphate 3 phosphohydrolase, EC 3.1.3.7
   Adenosine 3-5-bisphosphate + H2O -> Phosphate + AMP  (c0lr)
   Genes: unknown gene

623. anteisoheptadecanoyl-UDP-glucosyltransferase (monoglucosyl)
   1,2-Dianteisoheptadecanoyl-sn-glycerol + UDP-glucose -> Monoglucosyl-1,2 dianteisoheptadecanoylglycerol + UDP  (c0lr)
   Genes: unknown gene

624. anteisoheptadecanoyl-UDP-glucosyltransferase (diglucosyl)
   Monoglucosyl-1,2 dianteisoheptadecanoylglycerol + UDP-glucose -> Diglucosyl-1,2 dianteisoheptadecanoylglycerol + UDP  (c0lr)
   Genes: unknown gene

625. anteisoheptadecanoyl-lipoteichoic acid synthesis (n=24), linked, unsubstituted, EC 2.7.8.12
   24 CDPglycerol + Diglucosyl-1,2 dianteisoheptadecanoylglycerol -> 24 CMP + Anteisoheptadecanoyllipoteichoic acid (n=24), linked, unsubstituted + 24 H+  (c0lr)
   Genes: unknown gene

626. anteisoheptadecanoyl-lipoteichoic acid synthesis (n=24), unlinked, D-alanine substituted
   Anteisoheptadecanoyllipoteichoic acid (n=24), linked, unsubstituted + 24 ATP + 24 D-Alanine -> Anteisoheptadecanoyllipoteichoic acid (n=24), linked, D-alanine substituted + 24 PPi + 24 AMP + 48 H+  (c0lr)
   Genes: fig|6666666.1104740.peg.1780

627. anteisoheptadecanoyl-lipoteichoic acid synthesis (n=24), linked, N-acetylglucosamine substituted, EC 2.7.8.-
   Anteisoheptadecanoyllipoteichoic acid (n=24), linked, unsubstituted + 24 UDP-N-acetylglucosamine -> Anteisoheptadecanoyllipoteichoic acid (n=24), linked, N-acetyl-D-glucosamine + 24 UDP  (c0lr)
   Genes: unknown gene

628. anteisoheptadecanoyl-lipoteichoic acid synthesis (n=24), linked, glucose substituted, EC 2.4.1.52
   24 UDP-glucose + Anteisoheptadecanoyllipoteichoic acid (n=24), linked, unsubstituted -> Anteisoheptadecanoyllipoteichoic acid (n=24), linked, glucose substituted + 24 UDP  (c0lr)
   Genes: unknown gene

629. isoheptadecanoyl-UDP-glucosyltransferase (monoglucosyl)
   1,2-Diisoheptadecanoyl-sn-glycerol + UDP-glucose -> Monoglucosyl-1,2 diisoheptadecanoylglycerol + UDP  (c0lr)
   Genes: unknown gene

630. isoheptadecanoyl-UDP-glucosyltransferase (diglucosyl)
   Monoglucosyl-1,2 diisoheptadecanoylglycerol + UDP-glucose -> Diglucosyl-1,2 diisoheptadecanoylglycerol + UDP  (c0lr)
   Genes: unknown gene

631. isoheptadecanoyl-lipoteichoic acid synthesis (n=24), linked, unsubstituted, EC 2.7.8.12
   Diglucosyl-1,2 diisoheptadecanoylglycerol + 24 CDPglycerol -> 24 H+ + Isoheptadecanoyllipoteichoic acid (n=24), linked, unsubstituted + 24 CMP  (c0lr)
   Genes: unknown gene

632. isoheptadecanoyl-lipoteichoic acid synthesis (n=24), unlinked, D-alanine substituted
   Isoheptadecanoyllipoteichoic acid (n=24), linked, unsubstituted + 24 ATP + 24 D-Alanine -> Isoheptadecanoyllipoteichoic acid (n=24), linked, D-alanine substituted + 24 PPi + 24 AMP + 48 H+  (c0lr)
   Genes: fig|6666666.1104740.peg.1780

633. isoheptadecanoyl-lipoteichoic acid synthesis (n=24), linked, N-acetylglucosamine substituted, EC 2.7.8.-
   Isoheptadecanoyllipoteichoic acid (n=24), linked, unsubstituted + 24 UDP-N-acetylglucosamine -> Isoheptadecanoyllipoteichoic acid (n=24), linked, N-acetyl-D-glucosamine + 24 UDP  (c0lr)
   Genes: unknown gene

634. isoheptadecanoyl-lipoteichoic acid synthesis (n=24), linked, glucose substituted, EC 2.4.1.52
   Isoheptadecanoyllipoteichoic acid (n=24), linked, unsubstituted + 24 UDP-glucose -> Isoheptadecanoyllipoteichoic acid (n=24), linked, glucose substituted + 24 UDP  (c0lr)
   Genes: unknown gene

635. CDP-glycerol:poly(glycerophosphate) glycerophosphotransferase, EC 2.7.8.12
   N-Acetyl-beta-D-mannosaminyl-1,4-N-acetyl-D- glucosaminyldiphosphoundecaprenol + 45 CDPglycerol -> Prenol-45n teichoic acid + 45 H+ + 45 CMP  (c0lr)
   Genes: unknown gene

636. D-alanine-poly(phosphoribitol) ligase, EC 6.1.1.13
   Prenol-45n teichoic acid + 45 ATP + 45 D-Alanine -> Prenol-45n teichoic acid-alanine substituted + 45 PPi + 45 AMP + 90 H+  (c0lr)
   Genes: (fig|6666666.1104740.peg.1782) and unknown gene and (fig|6666666.1104740.peg.1783) and (fig|6666666.1104740.peg.1780)

637. Poly(glycerol-phosphate) alpha-glucosyltransferase, EC 2.4.1.52
   45 UDP-glucose + Prenol-45n teichoic acid -> 45 UDP + Prenol-45n teichoic acid-glucose substituted  (c0lr)
   Genes: unknown gene

638. stearoyl-UDP-glucosyltransferase (monoglucosyl)
   1,2-Diacyl-sn-glycerol dioctadecanoyl + UDP-glucose -> Monoglucosyl-1,2 distearoylglycerol + UDP  (c0lr)
   Genes: unknown gene

639. stearoyl-UDP-glucosyltransferase (diglucosyl)
   Monoglucosyl-1,2 distearoylglycerol + UDP-glucose -> Diglucosyl-1,2 distearoylglycerol + UDP  (c0lr)
   Genes: unknown gene

640. stearoyl-lipoteichoic acid synthesis (n=24), linked, unsubstituted, EC 2.7.8.12
   24 CDPglycerol + Diglucosyl-1,2 distearoylglycerol -> 24 CMP + 24 H+ + Stearoyllipoteichoic acid (n=24), linked, unsubstituted  (c0lr)
   Genes: unknown gene

641. stearoyl-lipoteichoic acid synthesis (n=24), unlinked, D-alanine substituted
   Stearoyllipoteichoic acid (n=24), linked, unsubstituted + 24 ATP + 24 D-Alanine -> Stearoyllipoteichoic acid (n=24), linked, D-alanine substituted + 24 PPi + 24 AMP + 48 H+  (c0lr)
   Genes: fig|6666666.1104740.peg.1780

642. stearoyl-lipoteichoic acid synthesis (n=24), linked, glucose substituted, EC 2.4.1.52
   24 UDP-glucose + Stearoyllipoteichoic acid (n=24), linked, unsubstituted -> Stearoyllipoteichoic acid (n=24), linked, glucose substituted + 24 UDP  (c0lr)
   Genes: unknown gene

643. stearoyl-lipoteichoic acid synthesis (n=24), linked, N-acetylglucosamine substituted, EC 2.7.8.-
   Stearoyllipoteichoic acid (n=24), linked, unsubstituted + 24 UDP-N-acetylglucosamine -> Stearoyllipoteichoic acid (n=24), linked, N-acetyl-D-glucosamine + 24 UDP  (c0lr)
   Genes: unknown gene

644. cpd00239[b] exchange
   <-> H2S  (extracellular space)

645. 3-isopropylmalate dehydratase, EC 4.2.1.33
   2-Isopropylmalate <-> 3-Isopropylmalate  (c0lr)

646. 3-isopropylmalate dehydrogenase, EC 1.1.1.85
   NAD + 3-Isopropylmalate -> NADH + CO2 + 4MOP  (c0lr)

647. protoporphyrinogen oxidase (anaerobic), EC 1.3.3.4
   3 Fumarate + ProtoporphyrinogenIX <-> 3 Succinate + Protoporphyrin  (c0lr)

648. cellulosebreakdown1
   Cellulose + H2O -> Cellodextrin  (extracellular space)
   Genes: celZ

649. Malonyl-CoA:anthranilate N-malonyltransferase, EC 2.3.1.113
   Anthranilate + Malonyl-CoA <-> N-Malonylanthranilate + CoA  (c0br)
   Genes: fig|6666666.1104739.peg.686

650. S Adenosyl L methionine tRNA uridine 3 3 amino 3 carboxypropyltransferase, EC 2.5.1.25
   S-Adenosyl-L-methionine + tRNA uridine <-> tRNA 3-(3-amino-3-carboxypropyl)-uridine + 2 H+ + 5-Methylthioadenosine  (c0br)
   Genes: fig|6666666.1104739.peg.484

651. Methyltransferase, EC 2.1.1.-
   S-Adenosyl-homocysteine + 5-Methyltetrahydropteroyltri-L-glutamate + H+ <-> Tetrahydropteroyltri-L-glutamate + S-Adenosyl-L-methionine  (c0br)
   Genes: fig|6666666.1104739.peg.233

652. S adenosyl L methionine E prop 1 ene 1 2 3 tricarboxylate 2 O methyltransferase, EC 2.1.1.144
   trans-Aconitate + S-Adenosyl-L-methionine <-> (E)-3-(Methoxycarbonyl)pent-2-enedioate + S-Adenosyl-homocysteine  (c0br)
   Genes: fig|6666666.1104739.peg.97

653. S-adenosylmethione:2-demthylmenaquinone methyltransferase (menaquinone 7)
   H+ + S-Adenosyl-homocysteine + Menaquinone 7 -> 2dmmq7 + S-Adenosyl-L-methionine  (c0br)
   Genes: unknown gene

654. S-adenosylmethione:2-demethylmenaquinone methyltransferase
   2-Demethylmenaquinone 8 + S-Adenosyl-L-methionine -> S-Adenosyl-homocysteine + H+ + Menaquinone 8  (c0br)
   Genes: unknown gene

655. fumarate reductase, EC 1.3.99.1
   Menaquinol 8 + Fumarate <-> Menaquinone 8 + Succinate  (c0br)
   Genes: fig|6666666.1104739.peg.5 or ((fig|6666666.1104739.peg.5) and (fig|6666666.1104739.peg.4))

656. fumarate reductase, EC 1.3.99.1
   2-Demethylmenaquinol 8 + Fumarate <-> 2-Demethylmenaquinone 8 + Succinate  (c0br)
   Genes: fig|6666666.1104739.peg.5 or ((fig|6666666.1104739.peg.4) and (fig|6666666.1104739.peg.5))

657. protoporphyrinogen oxidase (anaerobic), EC 1.3.3.4
   Protoporphyrin + 3 Succinate <-> 3 Fumarate + ProtoporphyrinogenIX  (c0br)
   Genes: unknown gene

658. L-Lactate dehydrogenase (menaquinone), EC 1.1.2.3
   L-Lactate + Menaquinone 8 -> Pyruvate + Menaquinol 8  (c0br)
   Genes: fig|6666666.1104739.peg.590

659. 1 4 dihydroxy 2 naphthoate octaprenyltransferase
   CO2 + PPi + 2dmmq7 + NADH + H+ -> 1-4-Dihydroxy-2-naphthoate + all-trans-Heptaprenyl diphosphate + NAD  (c0br)
   Genes: unknown gene

660. O-Succinylbenzoyl-CoA 1,4-dihydroxy-2-naphthoate-lyase, EC 4.1.3.36
   CoA + 1-4-Dihydroxy-2-naphthoate -> Succinylbenzoyl-CoA  (c0br)
   Genes: unknown gene

661. rxn12008, EC 2.5.1.-
   Isopentenyldiphosphate + all-trans-Heptaprenyl diphosphate -> H+ + Farnesylfarnesylgeraniol + PPi  (c0br)
   Genes: unknown gene

662. biotin-carboxyl-carrier-protein:carbon-dioxide ligase (ADP-forming), EC 6.3.4.14
   H2CO3 + Holo-[carboxylase] + ATP <-> Carboxybiotin-carboxyl-carrier protein + ADP + Phosphate + H+  (c0br)
   Genes: unknown genes and (fig|6666666.1104739.peg.1711 or fig|6666666.1104739.peg.1860) and (fig|6666666.1104739.peg.1860 or fig|6666666.1104739.peg.1711)

663. Acetyl-CoA:carbon-dioxide ligase (ADP-forming), EC 6.4.1.2
   Acetyl-CoA + Carboxybiotin-carboxyl-carrier protein -> Malonyl-CoA + Holo-[carboxylase]  (c0br)
   Genes: (fig|6666666.1104739.peg.1712) and (fig|6666666.1104739.peg.1712)

664. 13-methyl-3-oxo-tetra-decanoyl-ACP:NADP+ oxidoreductase, EC 1.1.1.0
   13-methyl-3-oxo-tetra-decanoyl-ACP + NADPH + H+ <-> 13-methyl-3-hydroxy-tetra-decanoyl-ACP + NADP  (c0br)
   Genes: fig|6666666.1104739.peg.1248

665. 13-methyl-3-hydroxy-tetra-decanoyl-ACP hydro-lyase, EC 4.2.1.0
   13-methyl-3-hydroxy-tetra-decanoyl-ACP -> H2O + 13-methyl-trans-tetra-dec-2-enoyl-ACP  (c0br)
   Genes: unknown gene

666. 13-methyl-trans-tetra-dec-2-enoyl-ACP:NAD+ oxidoreductase (A-specific), EC 1.3.1.0
   13-methyl-trans-tetra-dec-2-enoyl-ACP + H+ + NADH -> 13-methyl-tetra-decanoyl-ACP + NAD  (c0br)
   Genes: unknown gene

667. 13-methyl-tetra-decanoyl-ACP:malonyl-[acyl-carrier-protein] C-acyltransferase (decarboxylating), EC 2.3.1.0
   13-methyl-tetra-decanoyl-ACP + Malonyl-acyl-carrierprotein- -> CO2 + ACP + 15-methyl-3-oxo-hexa-decanoyl-ACP  (c0br)
   Genes: unknown gene

668. Acyl carrier protein acetyltransferase
   ACP + Myristoyl-CoA -> Myristoyl-ACP + CoA  (c0br)
   Genes: unknown gene

669. fatty-acyl-ACP synthase (n-C14:0ACP), mitochondrial
   ACP + CO2 + Myristoyl-ACP + H2O + 2 NADP -> Malonyl-acyl-carrierprotein- + Dodecanoyl-ACP + 2 NADPH + 2 H+  (c0br)
   Genes: unknown gene

670. 6-methyl-octanoyl-ACP:malonyl-[acyl-carrier-protein] C-acyltransferase (decarboxylating), EC 2.3.1.0
   Malonyl-acyl-carrierprotein- + 6-methyl-octanoyl-ACP -> 8-methyl-3-oxo-decanoyl-ACP + ACP + CO2  (c0br)
   Genes: unknown gene

671. 3-methylbutanoyl-CoA:[acyl-carrier-protein] transferase, EC 2.3.1.0
   Isovaleryl-CoA + ACP -> H+ + CoA + isovaleryl-ACP  (c0br)
   Genes: unknown gene

672. 3-methylbutanoyl-ACP:malonyl-[acyl-carrier-protein] C-acyltransferase (decarboxylating), EC 2.3.1.0
   isovaleryl-ACP + Malonyl-acyl-carrierprotein- -> ACP + CO2 + 5-methyl-3-oxo-hexanoyl-ACP  (c0br)
   Genes: unknown gene

673. Fatty acid biosynthesis n C18 0
   8 H2O + 16 NADP + 7 CO2 + 7 ACP + Octadecanoyl-ACP -> 15 H+ + 16 NADPH + Acetoacetyl-ACP + 7 Malonyl-acyl-carrierprotein-  (c0br)
   Genes: unknown gene

674. 11-methyl-dodecanoyl-ACP:malonyl-[acyl-carrier-protein] C-acyltransferase (decarboxylating), EC 2.3.1.0
   11-methyl-dodecanoyl-ACP + Malonyl-acyl-carrierprotein- -> CO2 + ACP + 13-methyl-3-oxo-tetra-decanoyl-ACP  (c0br)
   Genes: unknown gene

675. 2-methylbutanoyl-CoA:[acyl-carrier-protein] transferase, EC 2.3.1.0
   2-Methylbutyryl-CoA + ACP -> 2-methylbutyryl-ACP + CoA + H+  (c0br)
   Genes: unknown gene

676. 4-methyl-3-oxo-hexanoyl-ACP:malonyl-[acyl-carrier-protein] C-acyltransferase (decarboxylating), EC 2.3.1.0
   2-methylbutyryl-ACP + Malonyl-acyl-carrierprotein- -> CO2 + ACP + 4-methyl-3-oxo-hexanoyl-ACP  (c0br)
   Genes: unknown gene

677. 4-methyl-3-oxo-hexanoyl-ACP:NADP+ oxidoreductase, EC 1.1.1.0
   4-methyl-3-oxo-hexanoyl-ACP + NADPH + H+ <-> 4-methyl-3-hydroxy-hexanoyl-ACP + NADP  (c0br)
   Genes: fig|6666666.1104739.peg.1248

678. 4-methyl-3-hydroxy-hexanoyl-ACP hydro-lyase, EC 4.2.1.0
   4-methyl-3-hydroxy-hexanoyl-ACP -> 4-methyl-trans-hex-2-enoyl-ACP + H2O  (c0br)
   Genes: unknown gene

679. 4-methyl-trans-hex-2-enoyl-ACP:NADP+ oxidoreductase (A-specific), EC 1.3.1.0
   4-methyl-trans-hex-2-enoyl-ACP + NADPH + H+ -> NADP + 4-methyl-hexanoyl-ACP  (c0br)
   Genes: unknown gene

680. 4-methyl-hexanoyl-ACP:malonyl-[acyl-carrier-protein] C-acyltransferase (decarboxylating), EC 2.3.1.0
   4-methyl-hexanoyl-ACP + Malonyl-acyl-carrierprotein- -> ACP + CO2 + 6-methyl-3-oxo-octanoyl-ACP  (c0br)
   Genes: unknown gene

681. 6-methyl-3-oxo-octanoyl-ACP:NADP+ oxidoreductase, EC 1.1.1.0
   6-methyl-3-oxo-octanoyl-ACP + NADPH + H+ <-> 6-methyl-3-hydroxy-octanoyl-ACP + NADP  (c0br)
   Genes: fig|6666666.1104739.peg.1248

682. 6-methyl-3-hydroxy-octanoyl-ACP hydro-lyase, EC 4.2.1.0
   6-methyl-3-hydroxy-octanoyl-ACP -> 6-methyl-trans-oct-2-enoyl-ACP + H2O  (c0br)
   Genes: unknown gene

683. 6-methyl-trans-oct-2-enoyl-ACP:NAD+ oxidoreductase (A-specific), EC 1.3.1.0
   6-methyl-trans-oct-2-enoyl-ACP + H+ + NADH -> NAD + 6-methyl-octanoyl-ACP  (c0br)
   Genes: unknown gene

684. 12-methyl-tetra-decanoyl-ACP:malonyl-[acyl-carrier-protein] C-acyltransferase (decarboxylating), EC 2.3.1.0
   12-methyl-tetra-decanoyl-ACP + Malonyl-acyl-carrierprotein- -> 14-methyl-3-oxo-hexa-decanoyl-ACP + CO2 + ACP  (c0br)
   Genes: unknown gene

685. 14-methyl-3-oxo-hexa-decanoyl-ACP:NADP+ oxidoreductase, EC 1.1.1.0
   14-methyl-3-oxo-hexa-decanoyl-ACP + NADPH + H+ <-> 14-methyl-3-hydroxy-hexa-decanoyl-ACP + NADP  (c0br)
   Genes: fig|6666666.1104739.peg.1248

686. 14-methyl-3-hydroxy-hexa-decanoyl-ACP hydro-lyase, EC 4.2.1.0
   14-methyl-3-hydroxy-hexa-decanoyl-ACP -> 14-methyl-trans-hexa-dec-2-enoyl-ACP + H2O  (c0br)
   Genes: unknown gene

687. 14-methyl-trans-hexa-dec-2-enoyl-ACP:NADP+ oxidoreductase (A-specific), EC 1.3.1.0
   14-methyl-trans-hexa-dec-2-enoyl-ACP + NADPH + H+ -> 14-methyl-hexa-decanoyl-ACP + NADP  (c0br)
   Genes: unknown gene

688. 14-methyl-hexa-decanoyl-ACP:[acyl-carrier-protein] transferase, EC 2.3.1.0
   2 H+ + 14-methyl-hexa-decanoyl-ACP + CoA -> ACP + fa12coa  (c0br)
   Genes: unknown gene

689. 5-methyl-hexanoyl-ACP:malonyl-[acyl-carrier-protein] C-acyltransferase (decarboxylating), EC 2.3.1.0
   Malonyl-acyl-carrierprotein- + 5-methyl-hexanoyl-ACP -> ACP + 7-methyl-3-oxo-octanoyl-ACP + CO2  (c0br)
   Genes: unknown gene

690. 7-methyl-3-oxo-octanoyl-ACP:NADP+ oxidoreductase, EC 1.1.1.0
   7-methyl-3-oxo-octanoyl-ACP + NADPH + H+ <-> 7-methyl-3-hydroxy-octanoyl-ACP + NADP  (c0br)
   Genes: fig|6666666.1104739.peg.1248

691. 7-methyl-3-hydroxy-octanoyl-ACP hydro-lyase, EC 4.2.1.0
   7-methyl-3-hydroxy-octanoyl-ACP -> 7-methyl-trans-oct-2-enoyl-ACP + H2O  (c0br)
   Genes: unknown gene

692. 7-methyl-trans-oct-2-enoyl-ACP:NADP+ oxidoreductase (A-specific), EC 1.3.1.0
   7-methyl-trans-oct-2-enoyl-ACP + H+ + NADPH -> 7-methyl-octanoyl-ACP + NADP  (c0br)
   Genes: unknown gene

693. 7-methyl-octanoyl-ACP:malonyl-[acyl-carrier-protein] C-acyltransferase (decarboxylating), EC 2.3.1.0
   7-methyl-octanoyl-ACP + Malonyl-acyl-carrierprotein- -> 9-methyl-3-oxo-decanoyl-ACP + CO2 + ACP  (c0br)
   Genes: unknown gene

694. 9-methyl-3-oxo-decanoyl-ACP:NADP+ oxidoreductase, EC 1.1.1.0
   9-methyl-3-oxo-decanoyl-ACP + NADPH + H+ <-> 9-methyl-3-hydroxy-decanoyl-ACP + NADP  (c0br)
   Genes: fig|6666666.1104739.peg.1248

695. 9-methyl-3-hydroxy-decanoyl-ACP hydro-lyase, EC 4.2.1.0
   9-methyl-3-hydroxy-decanoyl-ACP -> 9-methyl-trans-dec-2-enoyl-ACP + H2O  (c0br)
   Genes: unknown gene

696. 9-methyl-trans-dec-2-enoyl-ACP:NAD+ oxidoreductase (A-specific), EC 1.3.1.0
   9-methyl-trans-dec-2-enoyl-ACP + H+ + NADH -> 9-methyl-decanoyl-ACP + NAD  (c0br)
   Genes: unknown gene

697. 9-methyl-decanoyl-ACP:malonyl-[acyl-carrier-protein] C-acyltransferase (decarboxylating), EC 2.3.1.0
   9-methyl-decanoyl-ACP + Malonyl-acyl-carrierprotein- -> ACP + CO2 + 11-methyl-3-oxo-dodecanoyl-ACP  (c0br)
   Genes: unknown gene

698. 11-methyl-3-oxo-dodecanoyl-ACP:NADP+ oxidoreductase, EC 1.1.1.0
   11-methyl-3-oxo-dodecanoyl-ACP + NADPH + H+ <-> 11-methyl-3-hydroxy-dodecanoyl-ACP + NADP  (c0br)
   Genes: fig|6666666.1104739.peg.1248

699. 11-methyl-3-hydroxy-dodecanoyl-ACP hydro-lyase, EC 4.2.1.0
   11-methyl-3-hydroxy-dodecanoyl-ACP -> H2O + 11-methyl-trans-dodec-2-enoyl-ACP  (c0br)
   Genes: unknown gene

700. 11-methyl-trans-dodec-2-enoyl-ACP:NAD+ oxidoreductase (A-specific), EC 1.3.1.0
   11-methyl-trans-dodec-2-enoyl-ACP + NADH + H+ -> NAD + 11-methyl-dodecanoyl-ACP  (c0br)
   Genes: unknown gene

701. 8-methyl-decanoyl-ACP:malonyl-[acyl-carrier-protein] C-acyltransferase (decarboxylating), EC 2.3.1.0
   8-methyl-decanoyl-ACP + Malonyl-acyl-carrierprotein- -> CO2 + ACP + 10-methyl-3-oxo-dodecanoyl-ACP  (c0br)
   Genes: unknown gene

702. 10-methyl-3-oxo-dodecanoyl-ACP:NADP+ oxidoreductase, EC 1.1.1.0
   10-methyl-3-oxo-dodecanoyl-ACP + NADPH + H+ <-> 10-methyl-3-hydroxy-dodecanoyl-ACP + NADP  (c0br)
   Genes: fig|6666666.1104739.peg.1248

703. 10-methyl-3-hydroxy-dodecanoyl-ACP hydro-lyase, EC 4.2.1.0
   10-methyl-3-hydroxy-dodecanoyl-ACP -> 10-methyl-trans-dodec-2-enoyl-ACP + H2O  (c0br)
   Genes: unknown gene

704. 10-methyl-trans-dodec-2-enoyl-ACP:NADP+ oxidoreductase (A-specific), EC 1.3.1.0
   NADPH + 10-methyl-trans-dodec-2-enoyl-ACP + H+ -> 10-methyl-dodecanoyl-ACP + NADP  (c0br)
   Genes: unknown gene

705. 10-methyl-dodecanoyl-ACP:malonyl-[acyl-carrier-protein] C-acyltransferase (decarboxylating), EC 2.3.1.0
   10-methyl-dodecanoyl-ACP + Malonyl-acyl-carrierprotein- -> CO2 + 12-methyl-3-oxo-tetra-decanoyl-ACP + ACP  (c0br)
   Genes: unknown gene

706. 12-methyl-3-oxo-tetra-decanoyl-ACP:NADP+ oxidoreductase, EC 1.1.1.0
   12-methyl-3-oxo-tetra-decanoyl-ACP + NADPH + H+ <-> 12-methyl-3-hydroxy-tetra-decanoyl-ACP + NADP  (c0br)
   Genes: fig|6666666.1104739.peg.1248

707. 12-methyl-3-hydroxy-tetra-decanoyl-ACP hydro-lyase, EC 4.2.1.0
   12-methyl-3-hydroxy-tetra-decanoyl-ACP -> 12-methyl-trans-tetra-dec-2-enoyl-ACP + H2O  (c0br)
   Genes: unknown gene

708. 12-methyl-trans-tetra-dec-2-enoyl-ACP:NAD+ oxidoreductase (A-specific), EC 1.3.1.0
   H+ + 12-methyl-trans-tetra-dec-2-enoyl-ACP + NADH -> 12-methyl-tetra-decanoyl-ACP + NAD  (c0br)
   Genes: unknown gene

709. 5-methyl-3-oxo-hexanoyl-ACP:NADP+ oxidoreductase, EC 1.1.1.0
   5-methyl-3-oxo-hexanoyl-ACP + NADPH + H+ <-> 5-methyl-3-hydroxy-hexanoyl-ACP + NADP  (c0br)
   Genes: fig|6666666.1104739.peg.1248

710. 5-methyl-3-hydroxy-hexanoyl-ACP hydro-lyase, EC 4.2.1.0
   5-methyl-3-hydroxy-hexanoyl-ACP -> H2O + 5-methyl-trans-hex-2-enoyl-ACP  (c0br)
   Genes: unknown gene

711. 5-methyl-trans-hex-2-enoyl-ACP:NADP+ oxidoreductase (A-specific), EC 1.3.1.0
   5-methyl-trans-hex-2-enoyl-ACP + H+ + NADPH -> 5-methyl-hexanoyl-ACP + NADP  (c0br)
   Genes: unknown gene

712. 8-methyl-3-oxo-decanoyl-ACP:NADP+ oxidoreductase, EC 1.1.1.0
   8-methyl-3-oxo-decanoyl-ACP + NADPH + H+ <-> 8-methyl-3-hydroxy-decanoyl-ACP + NADP  (c0br)
   Genes: fig|6666666.1104739.peg.1248

713. 8-methyl-3-hydroxy-decanoyl-ACP hydro-lyase, EC 4.2.1.0
   8-methyl-3-hydroxy-decanoyl-ACP -> 8-methyl-trans-dec-2-enoyl-ACP + H2O  (c0br)
   Genes: unknown gene

714. 8-methyl-trans-dec-2-enoyl-ACP:NAD+ oxidoreductase (A-specific), EC 1.3.1.0
   H+ + NADH + 8-methyl-trans-dec-2-enoyl-ACP -> 8-methyl-decanoyl-ACP + NAD  (c0br)
   Genes: unknown gene

715. 15-methyl-3-oxo-hexa-decanoyl-ACP:NADP+ oxidoreductase, EC 1.1.1.0
   15-methyl-3-oxo-hexa-decanoyl-ACP + NADPH + H+ <-> 15-methyl-3-hydroxy-hexa-decanoyl-ACP + NADP  (c0br)
   Genes: fig|6666666.1104739.peg.1248

716. 15-methyl-3-hydroxy-hexa-decanoyl-ACP hydro-lyase, EC 4.2.1.0
   15-methyl-3-hydroxy-hexa-decanoyl-ACP -> 15-methyl-trans-hexa-dec-2-enoyl-ACP + H2O  (c0br)
   Genes: unknown gene

717. 15-methyl-trans-hexa-dec-2-enoyl-ACP:NADP+ oxidoreductase (A-specific), EC 1.3.1.0
   H+ + 15-methyl-trans-hexa-dec-2-enoyl-ACP + NADPH -> 15-methyl-hexa-decanoyl-ACP + NADP  (c0br)
   Genes: unknown gene

718. 15-methyl-hexa-decanoyl-ACP:[acyl-carrier-protein] transferase, EC 2.3.1.0
   15-methyl-hexa-decanoyl-ACP + CoA + 2 H+ -> fa11coa + ACP  (c0br)
   Genes: unknown gene

719. biotin-carboxyl-carrier-protein:carbon-dioxide ligase (ADP-forming), EC 6.3.4.14
   H2CO3 + Holo-[carboxylase] + ATP <-> Carboxybiotin-carboxyl-carrier protein + ADP + Phosphate + H+  (c0lr)
   Genes: (fig|6666666.1104740.peg.1222 or fig|6666666.1104740.peg.1225) and (fig|6666666.1104740.peg.1458) and unknown gene and (fig|6666666.1104740.peg.1456)